One subsystem of 1639133.19 (emmamglass/ProbioticsAndWomensHealth), a genome-scale metabolic model of Citrobacter portucalensis: 13 reactions and 14 genes.
The model file names no subsystems; reactions are grouped by the subsystem or pathway that their identifiers have in BiGG, VMH, KEGG or MetaCyc, so a group may be only a fragment of its pathway.
Gene identifiers with a prefix, such as cwe:CO701_17765, appear to be sequence matches in KEGG and can belong to other species.

1. 6-Methylthiopurine 5'-Monophosphate Ribonucleotide:Diphosphate Phospho-D-Ribosyltransferase, EC 2.4.2.8
   PRPP + 6-Methylmercaptopurine <=> 6-Methylthioinosine-5'-monophosphate + PPi + H+  (cytosol)
   Genes: cwe:CO701_17765 or cpot:FOB25_02335

2. 6-Thioinosine 5'-Monophosphate:Diphosphate Phospho-D-Ribosyltransferase, EC 2.4.2.8
   Mercaptopurine + PRPP <=> 6-Thioinosine 5'-monophosphate + PPi + H+  (cytosol)
   Genes: cwe:CO701_17765 or cpot:FOB25_02335

3. 6-thioinosine 5'-monophosphate:NAD+ oxidoreductase, EC 1.1.1.205
   6-Thioinosine 5'-monophosphate + H2O + NAD <=> 6-Thioxanthine 5'-monophosphate + NADH + H+  (cytosol)
   Genes: ses:SARI_00365 or cmb:CSW64_13695 or cag:Cagg_3391

4. 6-Thioxanthine 5'-Monophosphate:L-Glutamine Amido-Ligase (Amp-Forming), EC 6.3.5.2
   H2O + ATP + L-Glutamine + 6-Thioxanthine 5'-monophosphate <=> 6-Thioguanosine monophosphate + PPi + AMP + L-Glutamate + 3 H+  (cytosol)
   Genes: cyo:CD187_06830 or cpot:FOB25_18330

5. 6-Thioguanosine Monophosphate:Diphosphate Phospho-D-Ribosyltransferase, EC 2.4.2.8
   Thioguanine + PRPP <=> 6-Thioguanosine monophosphate + PPi + H+  (cytosol)
   Genes: cwe:CO701_17765 or cpot:FOB25_02335

6. 5'-deoxy-5-fluorouridine:phosphate deoxy-alpha-D-ribosyltransferase, EC 2.4.2.4
   5-FU + 5-Deoxyribose-1-phosphate => Doxifluridine + Phosphate  (cytosol)
   Genes: cpot:FOB25_07730

7. 5'-deoxy-5-fluorocytidine aminohydrolase, EC 3.5.4.5
   5'-Deoxy-5-fluorocytidine + H2O + H+ <=> Doxifluridine + NH3  (cytosol)
   Genes: dau:Daud_2046 or cpot:FOB25_19475

8. 5-fluorodeoxyuridine:phosphate deoxy-alpha-D-ribosyltransferase, EC 2.4.2.4
   deoxyribose-1-phosphate + 5-FU => Floxuridine + Phosphate  (cytosol)
   Genes: cpot:FOB25_07730

9. ATP:5-fluorodeoxyuridine 5'-phosphotransferase, EC 2.7.1.21
   Floxuridine + ATP <=> 5-Fluorodeoxyuridine monophosphate + ADP + H+  (cytosol)
   Genes: cyo:CD187_10740

10. acetyl-CoA:acetylhydrazine N-acetyltransferase, EC 2.3.1.5
   Acetylhydrazine + Acetyl-CoA => Diacetylhydrazine + CoA  (cytosol)
   Genes: mfj:MFLOJ_40720

11. acetyl-CoA: isoniazid N-acetyltransferase, EC 2.3.1.5
   Isoniazid + Acetyl-CoA => N-Acetylisoniazid + CoA  (cytosol)
   Genes: mfj:MFLOJ_40720

12. 5-fluorouridine:phosphate alpha-D-ribosyltransferase, EC 2.4.2.3
   Ribose 1-phosphate + 5-FU => 5-Fluorouridine + Phosphate  (cytosol)
   Genes: cpot:FOB25_10855

13. ATP:5-fluorouridine 5'-phosphotransferase, EC 2.7.1.48
   5-Fluorouridine + ATP <=> 5-Fluorouridine monophosphate + ADP + H+  (cytosol)
   Genes: cfd:CFNIH1_21570

Subsystem: Drug metabolism - other enzymes